A KEGG organism pathway
Organism: Chlamydia trachomatis L1/224 (Prokaryotes > Bacteria > Chlamydiota > Chlamydia)
Genes are placed on KEGG's reference pathway by orthology. The organism may not use every step.

## Reaction sequence 1
Step 1: Glycerone phosphate <=> D-Glyceraldehyde 3-phosphate. D-Glyceraldehyde 3-phosphate <=> Glycerone phosphate (R01015, EC 5.3.1.1). Catalysed by triosephosphate isomerase (TIM): L1224_00338.
Step 2: D-Glyceraldehyde 3-phosphate <=> 3-Phospho-D-glyceroyl phosphate. D-Glyceraldehyde 3-phosphate + Orthophosphate + NAD+ <=> 3-Phospho-D-glyceroyl phosphate + NADH + H+ (R01061, EC 1.2.1.12). Catalysed by glyceraldehyde 3-phosphate dehydrogenase (phosphorylating): L1224_00532.
Step 3: 3-Phospho-D-glyceroyl phosphate <=> 3-Phospho-D-glycerate. ATP + 3-Phospho-D-glycerate <=> ADP + 3-Phospho-D-glyceroyl phosphate (R01512, EC 2.7.2.3). Catalysed by phosphoglycerate kinase: L1224_00733.
Step 4: 3-Phospho-D-glycerate <=> 2-Phospho-D-glycerate. 2-Phospho-D-glycerate <=> 3-Phospho-D-glycerate (R01518, EC 5.4.2.11). Catalysed by 2,3-bisphosphoglycerate-dependent phosphoglycerate mutase: L1224_00763.
Step 5: 2-Phospho-D-glycerate <=> Phosphoenolpyruvate. 2-Phospho-D-glycerate <=> Phosphoenolpyruvate + H2O (R00658, EC 4.2.1.11). Catalysed by enolase 1/2/3: L1224_00615.
Step 6: Phosphoenolpyruvate => Pyruvate. ATP + Pyruvate <=> ADP + Phosphoenolpyruvate (R00200, EC 2.7.1.40). Catalysed by pyruvate kinase: L1224_00343.

## Reaction sequence 2
Step 1: Pyruvate + Thiamin diphosphate => 2-(alpha-Hydroxyethyl)thiamine diphosphate. Pyruvate + Thiamin diphosphate <=> 2-(alpha-Hydroxyethyl)thiamine diphosphate + CO2 (R00014, EC 1.2.4.1). Catalysed by pyruvate dehydrogenase E1 component subunit alpha: L1224_00250; pyruvate dehydrogenase E1 component subunit beta: L1224_00251.
Step 2: 2-(alpha-Hydroxyethyl)thiamine diphosphate + Enzyme N6-(lipoyl)lysine <=> [Dihydrolipoyllysine-residue acetyltransferase] S-acetyldihydrolipoyllysine + Thiamin diphosphate (R03270, EC 1.2.4.1). Catalysed by pyruvate dehydrogenase E1 component subunit alpha: L1224_00250; pyruvate dehydrogenase E1 component subunit beta: L1224_00251.
Step 3: [Dihydrolipoyllysine-residue acetyltransferase] S-acetyldihydrolipoyllysine <=> Acetyl-CoA + Enzyme N6-(dihydrolipoyl)lysine. Acetyl-CoA + Enzyme N6-(dihydrolipoyl)lysine <=> CoA + [Dihydrolipoyllysine-residue acetyltransferase] S-acetyldihydrolipoyllysine (R02569, EC 2.3.1.12). Catalysed by pyruvate dehydrogenase E2 component (dihydrolipoyllysine-residue acetyltransferase): L1224_00252.
- Alternative to steps 1-3: Pyruvate => Acetyl-CoA. Pyruvate + CoA + NAD+ <=> Acetyl-CoA + CO2 + NADH + H+ (R00209, EC 1.2.1.104). Catalysed by pyruvate dehydrogenase E1 component subunit alpha: L1224_00250; pyruvate dehydrogenase E1 component subunit beta: L1224_00251; dihydrolipoyl dehydrogenase: L1224_00585; pyruvate dehydrogenase E2 component (dihydrolipoyllysine-residue acetyltransferase): L1224_00252.
Step 4: Enzyme N6-(dihydrolipoyl)lysine <=> Enzyme N6-(lipoyl)lysine. Enzyme N6-(dihydrolipoyl)lysine + NAD+ <=> Enzyme N6-(lipoyl)lysine + NADH + H+ (R07618, EC 1.8.1.4). Catalysed by dihydrolipoyl dehydrogenase: L1224_00585.

## Reaction sequence 3 (genes listed for only part of it)
Step 1: alpha-D-Glucose => alpha-D-Glucose 6-phosphate. Reaction R01786 or R02189 or R09085. No gene is listed for this step.
Step 2: alpha-D-Glucose 6-phosphate <=> D-Fructose 6-phosphate (R13199, EC 5.3.1.9). Catalysed by glucose-6-phosphate isomerase: L1224_00392.
Step 3: D-Fructose 6-phosphate => D-Fructose 1,6-bisphosphate. ATP + D-Fructose 6-phosphate <=> ADP + D-Fructose 1,6-bisphosphate (R00756, EC 2.7.1.11). Catalysed by 6-phosphofructokinase 1: L1224_00206.
Step 4: D-Fructose 1,6-bisphosphate <=> Glycerone phosphate + D-Glyceraldehyde 3-phosphate (R01068, EC 4.1.2.13). Catalysed by fructose-bisphosphate aldolase, class I: L1224_00218.
Step 5: Glycerone phosphate <=> D-Glyceraldehyde 3-phosphate. Reaction R01015 (L1224_00338), as in step 1 of reaction sequence 1.
Step 6: D-Glyceraldehyde 3-phosphate <=> 3-Phospho-D-glyceroyl phosphate. Reaction R01061 (L1224_00532), as in step 2 of reaction sequence 1.
Step 7: 3-Phospho-D-glyceroyl phosphate <=> 3-Phospho-D-glycerate. Reaction R01512 (L1224_00733), as in step 3 of reaction sequence 1.
Step 8: 3-Phospho-D-glycerate <=> 2-Phospho-D-glycerate. Reaction R01518 (L1224_00763), as in step 4 of reaction sequence 1.
Step 9: 2-Phospho-D-glycerate <=> Phosphoenolpyruvate. Reaction R00658 (L1224_00615), as in step 5 of reaction sequence 1.
Step 10: Phosphoenolpyruvate => Pyruvate. Reaction R00200 (L1224_00343), as in step 6 of reaction sequence 1.

## Reaction sequence 4 (genes listed for only part of it)
Step 1: Oxaloacetate => Phosphoenolpyruvate. GTP + Oxaloacetate <=> GDP + Phosphoenolpyruvate + CO2 (R00431, EC 4.1.1.32). Catalysed by phosphoenolpyruvate carboxykinase (GTP): L1224_00751. Alternatively: ITP + Oxaloacetate <=> IDP + Phosphoenolpyruvate + CO2 (R00726, EC 4.1.1.32). Catalysed by phosphoenolpyruvate carboxykinase (GTP): L1224_00751.
Step 2: Phosphoenolpyruvate <=> 2-Phospho-D-glycerate. Reaction R00658 (L1224_00615), as in step 5 of reaction sequence 1.
Step 3: 2-Phospho-D-glycerate <=> 3-Phospho-D-glycerate. Reaction R01518 (L1224_00763), as in step 4 of reaction sequence 1.
Step 4: 3-Phospho-D-glycerate <=> 3-Phospho-D-glyceroyl phosphate. Reaction R01512 (L1224_00733), as in step 3 of reaction sequence 1.
Step 5: 3-Phospho-D-glyceroyl phosphate <=> D-Glyceraldehyde 3-phosphate. Reaction R01061 (L1224_00532), as in step 2 of reaction sequence 1.
Step 6: D-Glyceraldehyde 3-phosphate <=> Glycerone phosphate. Reaction R01015 (L1224_00338), as in step 1 of reaction sequence 1.
Step 7: Glycerone phosphate + D-Glyceraldehyde 3-phosphate <=> D-Fructose 1,6-bisphosphate. Reaction R01068 (L1224_00218), as in step 4 of reaction sequence 3.
Step 8: D-Fructose 1,6-bisphosphate => D-Fructose 6-phosphate. Reaction R00762. No gene is listed for this step.

## Further reactions
- alpha-D-Glucose 6-phosphate <=> beta-D-Glucose 6-phosphate (R02739, EC 5.3.1.9). Catalysed by glucose-6-phosphate isomerase: L1224_00392.
- alpha-D-Glucose 6-phosphate <=> beta-D-Fructose 6-phosphate (R02740, EC 5.3.1.9). Catalysed by glucose-6-phosphate isomerase: L1224_00392.
- D-Fructose 6-phosphate <=> D-Fructose 1,6-bisphosphate. Diphosphate + D-Fructose 6-phosphate <=> Orthophosphate + D-Fructose 1,6-bisphosphate (R00764, EC 2.7.1.90). Catalysed by diphosphate-dependent phosphofructokinase: L1224_00208.

This pathway is Glycolysis / Gluconeogenesis - Chlamydia trachomatis L1/224.
KEGG pathway ctlx00010
Class: Metabolism > Carbohydrate metabolism

Glycolysis is the process of converting glucose into pyruvate and generating small amounts of ATP (energy) and NADH (reducing power). It is a central pathway that produces important precursor metabolites: six-carbon compounds of glucose-6P and fructose-6P and three-carbon compounds of glycerone-P, glyceraldehyde-3P, glycerate-3P, phosphoenolpyruvate, and pyruvate. Acetyl-CoA, another important precursor metabolite, is produced by oxidative decarboxylation of pyruvate. When the enzyme genes of this pathway are examined in completely sequenced genomes, the reaction steps of three-carbon compounds from glycerone-P to pyruvate form a conserved core module, which is found in almost all organisms and which sometimes contains operon structures in bacterial genomes. Gluconeogenesis is a synthesis pathway of glucose from noncarbohydrate precursors. It is essentially a reversal of glycolysis with minor variations of alternative paths.

## Modules complete in this genome
- Glycolysis, core module involving three-carbon compounds (M00002)
- Pyruvate oxidation, pyruvate => acetyl-CoA (M00307)
